filtered-Reactions.tbl (DriesClose/Validation-PaRMMoSaHN): glyphosate degradation III
Organism: an organism or community that the file does not name
6 reactions and 3 genes.

reaction | equation | compartment | EC | gene rule | PMID
rxn00001_c0: diphosphate phosphohydrolase | H2O + PPi → 2 Phosphate + H+ | cytosol | 3.6.1.1 | BCPNCO_10975 | -
rxn00106_c0: Triphosphate phosphohydrolase | H2O + Triphosphate → PPi + Phosphate + H+ | cytosol | 3.6.1.1 | BCPNCO_10975 | -
rxn00139_c0: AMP:diphosphate phospho-D-ribosyltransferase | PRPP + Adenine → PPi + H+ + AMP | cytosol | 2.4.2.7 | BCPNCO_11640 or BCPNCO_16360 | -
rxn00915_c0: GMP:diphosphate 5-phospho-alpha-D-ribosyltransferase | PRPP + Guanine → PPi + H+ + GMP | cytosol | 2.4.2.7 | BCPNCO_11640 or BCPNCO_16360 | -
rxn03039_c0: 1-(5'-Phosphoribosyl)-5-amino-4-imidazolecarboxamide:pyrophosphate phosphoribosyltransferase | PRPP + 5-Amino-4-imidazolecarboxyamide → PPi + H+ + AICAR | cytosol | 2.4.2.7 | BCPNCO_11640 | -
rxn12778_c0: adenine phosphoribosyltransferase | PPi + H+ + AICAR ⇌ PRPP + C04051 | cytosol | 2.4.2.7 | BCPNCO_11640 | -